A KEGG organism pathway
Organism: Natrarchaeobaculum sulfurireducens AArc1 (Prokaryotes > Archaea > Methanobacteriota > Natrarchaeobaculum)
Derived from the reference map by orthology, which does not show that the pathway is active here.

Reaction sequence 1:
1) Propanoyl-CoA => (S)-Methylmalonyl-CoA. ATP + Propanoyl-CoA + HCO3- <=> ADP + Orthophosphate + (S)-Methylmalonyl-CoA (R01859, EC 6.4.1.3). Catalysed by acetyl-CoA/propionyl-CoA/long-chain acyl-CoA carboxylase, biotin carboxylase, biotin carboxyl carrier protein: AArc1_2311; acetyl-CoA/propionyl-CoA carboxylase carboxyl transferase subunit: AArc1_2313; acetyl-CoA/propionyl-CoA carboxylase, PccX subunit: AArc1_2312.
2) (S)-Methylmalonyl-CoA <=> (R)-Methylmalonyl-CoA. (R)-Methylmalonyl-CoA <=> (S)-Methylmalonyl-CoA (R02765, EC 5.1.99.1). Catalysed by methylmalonyl-CoA/ethylmalonyl-CoA epimerase: AArc1_1671.
3) (R)-Methylmalonyl-CoA <=> Succinyl-CoA (R00833, EC 5.4.99.2). Catalysed by methylmalonyl-CoA mutase, N-terminal domain: AArc1_0653, AArc1_1674; methylmalonyl-CoA mutase, C-terminal domain: AArc1_0651, AArc1_2632.

Further reactions:
  L-Leucine <=> 4-Methyl-2-oxopentanoate. L-Leucine + 2-Oxoglutarate <=> 4-Methyl-2-oxopentanoate + L-Glutamate (R01090, EC 2.6.1.42). Catalysed by branched-chain amino acid aminotransferase: AArc1_0810, AArc1_2795.
  Enzyme N6-(dihydrolipoyl)lysine => Enzyme N6-(lipoyl)lysine. Enzyme N6-(dihydrolipoyl)lysine + NAD+ <=> Enzyme N6-(lipoyl)lysine + NADH + H+ (R07618, EC 1.8.1.4). Catalysed by dihydrolipoyl dehydrogenase: AArc1_3381.
  3-Methylbutanoyl-CoA => 3-Methylcrotonyl-CoA. 3-Methylbutanoyl-CoA + FAD <=> 3-Methylcrotonyl-CoA + FADH2 (R04095, EC 1.3.8.7). Catalysed by acyl-CoA dehydrogenase: AArc1_0970, AArc1_2265, AArc1_2291, AArc1_2392, AArc1_2983.
  (S)-2-Methylbutanoyl-CoA => 2-Methylbut-2-enoyl-CoA. (S)-2-Methylbutanoyl-CoA + Acceptor <=> 2-Methylbut-2-enoyl-CoA + Reduced acceptor (R03172, EC 1.3.8.7). Catalysed by acyl-CoA dehydrogenase: AArc1_0970, AArc1_2265, AArc1_2291, AArc1_2392, AArc1_2983.
  2-Methylacetoacetyl-CoA => Propanoyl-CoA + Acetyl-CoA. Propanoyl-CoA + Acetyl-CoA <=> CoA + 2-Methylacetoacetyl-CoA (R00927, EC 2.3.1.16). Catalysed by acetyl-CoA acyltransferase: AArc1_0972, AArc1_3254, AArc1_5058.
  Acetyl-CoA <=> Acetoacetyl-CoA. 2 Acetyl-CoA <=> CoA + Acetoacetyl-CoA (R00238, EC 2.3.1.16, 2.3.1.9). Catalysed by acetyl-CoA C-acetyltransferase: AArc1_0663, AArc1_1977, AArc1_2484, AArc1_2626, AArc1_3045; acetyl-CoA acyltransferase: AArc1_0972, AArc1_3254, AArc1_5058.
  Acetyl-CoA + Acetoacetyl-CoA => (S)-3-Hydroxy-3-methylglutaryl-CoA. (S)-3-Hydroxy-3-methylglutaryl-CoA + CoA <=> Acetyl-CoA + H2O + Acetoacetyl-CoA (R01978, EC 2.3.3.10). Catalysed by hydroxymethylglutaryl-CoA synthase: AArc1_1266.
  2-Methylpropanoyl-CoA => 2-Methylprop-2-enoyl-CoA. 2-Methylpropanoyl-CoA + Acceptor <=> 2-Methylprop-2-enoyl-CoA + Reduced acceptor (R02661, EC 1.3.8.7). Catalysed by acyl-CoA dehydrogenase: AArc1_0970, AArc1_2265, AArc1_2291, AArc1_2392, AArc1_2983.
  (S)-Methylmalonate semialdehyde => Methylmalonate. (S)-Methylmalonate semialdehyde + NAD+ + H2O <=> Methylmalonate + NADH + H+ (R03869, EC 1.2.1.3). Catalysed by aldehyde dehydrogenase (NAD+): AArc1_2485.
  L-Valine <=> 3-Methyl-2-oxobutanoic acid. L-Valine + 2-Oxoglutarate <=> 3-Methyl-2-oxobutanoic acid + L-Glutamate (R01214, EC 2.6.1.42). Catalysed by branched-chain amino acid aminotransferase: AArc1_0810, AArc1_2795.
  2-Methyl-3-oxopropanoate => Propanoyl-CoA. 2-Methyl-3-oxopropanoate + CoA + NAD+ <=> Propanoyl-CoA + CO2 + NADH + H+ (R00922, EC 1.2.1.27). Catalysed by malonate-semialdehyde dehydrogenase (acetylating) / methylmalonate-semialdehyde dehydrogenase: AArc1_0983.
  L-Isoleucine <=> (S)-3-Methyl-2-oxopentanoic acid. L-Isoleucine + 2-Oxoglutarate <=> (S)-3-Methyl-2-oxopentanoic acid + L-Glutamate (R02199, EC 2.6.1.42). Catalysed by branched-chain amino acid aminotransferase: AArc1_0810, AArc1_2795.
  L-3-Aminoisobutanoate <=> (S)-Methylmalonate semialdehyde. L-3-Aminoisobutanoate + 2-Oxoglutarate <=> (S)-Methylmalonate semialdehyde + L-Glutamate (R04188, EC 2.6.1.22). Catalysed by 4-aminobutyrate aminotransferase / (S)-3-amino-2-methylpropionate transaminase / 5-aminovalerate transaminase: AArc1_0812.

This pathway is Valine, leucine and isoleucine degradation - Natrarchaeobaculum sulfurireducens AArc1.
KEGG pathway nan00280
Class: Metabolism > Amino acid metabolism

Modules complete in this genome:
  Propanoyl-CoA metabolism, propanoyl-CoA => succinyl-CoA (M00741)
